Cardiolipin Biosynthesis CL(18:1(11Z)/22:6(4Z,7Z,10Z,13Z,16Z,19Z)/20:4(5Z,8Z,11Z,14Z)/22:6(4Z,7Z,10Z,13Z,16Z,19Z)) (SMP0094340, PW095361)

Organism: Rattus norvegicus
Category: Metabolic

Description
Cardiolipin (CL) is an important component of the inner mitochondrial membrane where it constitutes about 20% of the total lipid composition. It is essential for the optimal function of numerous enzymes that are involved in mitochondrial energy metabolism (Wikipedia). Cardiolipin biosynthesis occurs mainly in the mitochondria, but there also exists an alternative synthesis route for CDP-diacylglycerol that takes place in the endoplasmic reticulum. This second route may supplement this pathway. All membrane-localized enzymes are coloured dark green in the image. First, dihydroxyacetone phosphate (or glycerone phosphate) from glycolysis is used by the cytosolic enzyme glycerol-3-phosphate dehydrogenase [NAD(+)] to synthesize sn-glycerol 3-phosphate. Second, the mitochondrial outer membrane enzyme glycerol-3-phosphate acyltransferase esterifies an acyl-group to the sn-1 position of sn-glycerol 3-phosphate to form 1-acyl-sn-glycerol 3-phosphate (lysophosphatidic acid or LPA). Third, the enzyme 1-acyl-sn-glycerol-3-phosphate acyltransferase converts LPA into phosphatidic acid (PA or 1,2-diacyl-sn-glycerol 3-phosphate) by esterifying an acyl-group to the sn-2 position of the glycerol backbone. PA is then transferred to the inner mitochondrial membrane to continue cardiolipin synthesis. Fourth, magnesium-dependent phosphatidate cytidylyltransferase catalyzes the conversion of PA into CDP-diacylglycerol. Fifth, CDP-diacylglycerol--glycerol-3-phosphate 3-phosphatidyltransferase synthesizes phosphatidylglycerophosphate (PGP). Sixth, phosphatidylglycerophosphatase and protein-tyrosine phosphatase dephosphorylates PGP to form phosphatidylglycerol (PG). Last, cardiolipin synthase catalyzes the synthesis of cardiolipin by transferring a phosphatidyl group from a second CDP-diacylglycerol to PG. It requires a divalent metal cation cofactor.

Reactions
1. NADH + Dihydroxyacetone phosphate + Hydrogen Ion => NAD + Glycerol 3-phosphate; enzyme: Glycerol-3-phosphate dehydrogenase [NAD(+)], cytoplasmic (Gpd1l)
2. Glycerol 3-phosphate + cis-Vaccenoyl-CoA => Coenzyme A + LPA(18:1(11Z)/0:0); enzyme: Glycerol-3-phosphate acyltransferase 2, mitochondrial (Gpat2)
3. Docosahexaenoyl-CoA + LPA(18:1(11Z)/0:0) => Coenzyme A + PA(18:1(11Z)/22:6(4Z,7Z,10Z,13Z,16Z,19Z)); enzyme: 1-acylglycerol-3-phosphate O-acyltransferase 1
4. Transport: PA(18:1(11Z)/22:6(4Z,7Z,10Z,13Z,16Z,19Z)) [Mitochondrial Outer Membrane] => PA(18:1(11Z)/22:6(4Z,7Z,10Z,13Z,16Z,19Z)) [Mitochondrial Inner Membrane]
5. Cytidine triphosphate + PA(18:1(11Z)/22:6(4Z,7Z,10Z,13Z,16Z,19Z)) => CDP-DG(18:1(11Z)/22:6(4Z,7Z,10Z,13Z,16Z,19Z)) + Pyrophosphate; enzyme: Phosphatidate cytidylyltransferase (Cds2); EC 2.7.7.41
6. CDP-DG(18:1(11Z)/22:6(4Z,7Z,10Z,13Z,16Z,19Z)) + Glycerol 3-phosphate => Cytidine monophosphate + PGP(18:1(11Z)/22:6(4Z,7Z,10Z,13Z,16Z,19Z)); enzyme: CDP-diacylglycerol--glycerol-3-phosphate 3-phosphatidyltransferase (Pgs1); EC 2.7.8.5
7. Water + PGP(18:1(11Z)/22:6(4Z,7Z,10Z,13Z,16Z,19Z)) => Phosphate + PG(18:1(11Z)/22:6(4Z,7Z,10Z,13Z,16Z,19Z)); enzyme: Phosphatidylglycerophosphatase and protein-tyrosine phosphatase 1 (Ptpmt1)
8. CDP-DG(20:4(5Z,8Z,11Z,14Z)/22:6(4Z,7Z,10Z,13Z,16Z,19Z)) + PG(18:1(11Z)/22:6(4Z,7Z,10Z,13Z,16Z,19Z)) => Cytidine monophosphate + CL(18:1(11Z)/22:6(4Z,7Z,10Z,13Z,16Z,19Z)/20:4(5Z,8Z,11Z,14Z)/22:6(4Z,7Z,10Z,13Z,16Z,19Z)); enzyme: Cardiolipin synthase (CMP-forming) (Crls1)

Linked pathways
Glycolysis via Dihydroxyacetone phosphate

Proteins
Phosphatidate cytidylyltransferase (Cds2, G3V8W2); Phosphatidylglycerophosphatase and protein-tyrosine phosphatase 1 (Ptpmt1, G3V7B6); CDP-diacylglycerol--glycerol-3-phosphate 3-phosphatidyltransferase (Pgs1, D4A5W8); Cardiolipin synthase (CMP-forming) (Crls1, Q5U2V5); Glycerol-3-phosphate dehydrogenase [NAD(+)] (Gpd1l, D3ZAP9); Glycerol-3-phosphate acyltransferase 2, mitochondrial (Gpat2, D3ZI76); 1-acylglycerol-3-phosphate O-acyltransferase 1

Metabolites
CDP-DG(18:1(11Z)/22:6(4Z,7Z,10Z,13Z,16Z,19Z)); CDP-DG(20:4(5Z,8Z,11Z,14Z)/22:6(4Z,7Z,10Z,13Z,16Z,19Z)); CL(18:1(11Z)/22:6(4Z,7Z,10Z,13Z,16Z,19Z)/20:4(5Z,8Z,11Z,14Z)/22:6(4Z,7Z,10Z,13Z,16Z,19Z)); Coenzyme A; Cytidine monophosphate; Cytidine triphosphate; Dihydroxyacetone phosphate; Docosahexaenoyl-CoA; Glycerol 3-phosphate; Hydrogen Ion; LPA(18:1(11Z)/0:0); NAD; NADH; PA(18:1(11Z)/22:6(4Z,7Z,10Z,13Z,16Z,19Z)); PG(18:1(11Z)/22:6(4Z,7Z,10Z,13Z,16Z,19Z)); PGP(18:1(11Z)/22:6(4Z,7Z,10Z,13Z,16Z,19Z)); Phosphate; Pyrophosphate; Water; cis-Vaccenoyl-CoA